One subsystem of E. coli iJR904 (bioasp/meneco-pp), a genome-scale metabolic model of an organism or community that the file does not name: 27 reactions.
The model file names no subsystems; reactions are grouped by the subsystem or pathway that their identifiers have in BiGG, VMH, KEGG or MetaCyc, so a group may be only a fragment of its pathway.

1. Gamma-butyrobetainyl-CoA: carnitine CoA transferase, EC 2.8.3.21
   Gamma-butyrobetainyl-CoA + L-Carnitine <-> Gamma-butyrobetaine + L-Carnitinyl-CoA  (cytosol)

2. Carnityl-CoA dehydratse, EC 4.2.1.149
   L-Carnitinyl-CoA <-> H2O + Crotonobetainyl-CoA  (cytosol)

3. Formate dehydrogenase (quinone-8: 2 protons), EC 1.2.2.1
   Formate [cytosol] + 3 H+ [cytosol] + Ubiquinone-8 [cytosol] -> CO2 [cytosol] + 2 H+ [extraorganism] + Ubiquinol-8 [cytosol]

4. Glycerol-3-phosphate dehydrogenase (ubiquinone-8)
   Glycerol 3-phosphate + Ubiquinone-8 -> Dihydroxyacetone phosphate + Ubiquinol-8  (cytosol)

5. Glucose dehydrogenase (ubiquinone-8 as acceptor)
   glc-D [extraorganism] + H2O [extraorganism] + Ubiquinone-8 [cytosol] -> H+ [extraorganism] + D-Gluconate [extraorganism] + Ubiquinol-8 [cytosol]

6. Hydrogenase (ubiquinone-8: 2 protons)
   Hydrogen [cytosol] + 2 H+ [cytosol] + Ubiquinone-8 [cytosol] -> 2 H+ [extraorganism] + Ubiquinol-8 [cytosol]

7. L-Lactate dehydrogenase (ubiquinone), EC 1.1.2.3
   lac-L + Ubiquinone-8 -> Pyruvate + Ubiquinol-8  (cytosol)

8. NADH dehydrogenase (ubiquinone-8 )
   H+ + NADH + Ubiquinone-8 -> NAD+ + Ubiquinol-8  (cytosol)

9. NAD transhydrogenase, EC 1.6.1.1, 1.6.1.2, 1.6.1.3
   NAD+ + NADPH -> NADP+ + NADH  (cytosol)

10. Nitrate reductase (Ubiquinol-8)
   2 H+ [cytosol] + Nitrate [cytosol] + Ubiquinol-8 [cytosol] -> Nitrite [cytosol] + 2 H+ [extraorganism] + H2O [cytosol] + Ubiquinone-8 [cytosol]

11. Nitrite Reductase (NADH), EC 1.7.1.15, 1.7.1.4
   5 H+ + 3 NADH + Nitrite -> 2 H2O + Ammonium + 3 NAD+  (cytosol)

12. Succinate dehyrdogenase
   FADH2 + Ubiquinone-8 <-> FAD + Ubiquinol-8  (cytosol)

13. NAD(P) transhydrogenase, EC 1.6.1.1
   2 H+ [extraorganism] + NADH [cytosol] + NADP+ [cytosol] -> 2 H+ [cytosol] + NADPH [cytosol] + NAD+ [cytosol]

14. Dimethyl sulfoxide reductase (Menaquinol 8)
   Dimethyl sulfoxide + Menaquinol 8 -> Dimethyl sulfide + Menaquinone 8 + H2O  (cytosol)

15. Formate Dehydrogenase (menaquinone-8: 2 protons), EC 1.2.2.1
   Formate [cytosol] + 3 H+ [cytosol] + Menaquinone 8 [cytosol] -> CO2 [cytosol] + 2 H+ [extraorganism] + Menaquinol 8 [cytosol]

16. Dimethyl sulfoxide reductase (Menaquinol 8)
   Dimethyl sulfoxide [extraorganism] + Menaquinol 8 [cytosol] -> Menaquinone 8 [cytosol] + Dimethyl sulfide [extraorganism] + H2O [extraorganism]

17. Glycerol-3-phosphate dehydrogenase (menaquinone-8)
   Glycerol 3-phosphate + Menaquinone 8 -> Menaquinol 8 + Dihydroxyacetone phosphate  (cytosol)

18. Nitrate reductase (Menaquinol-8)
   2 H+ [cytosol] + Menaquinol 8 [cytosol] + Nitrate [cytosol] -> Nitrite [cytosol] + 2 H+ [extraorganism] + Menaquinone 8 [cytosol] + H2O [cytosol]

19. NADH dehydrogenase (menaquinone-8 & 0 protons)
   H+ + Menaquinone 8 + NADH -> Menaquinol 8 + NAD+  (cytosol)

20. Trimethylamine N-oxide reductase (menaquinol 8)
   H+ + Menaquinol 8 + Trimethylamine N-oxide -> Menaquinone 8 + H2O + Trimethylamine  (cytosol)

21. Dimethyl sulfoxide reductase (Demethylmenaquinol 8)
   2-Demethylmenaquinol 8 + Dimethyl sulfoxide -> Dimethyl sulfide + H2O + 2-Demethylmenaquinone 8  (cytosol)

22. Glycerol-3-phosphate dehydrogenase (demethylmenaquinone-8), EC 1.1.99.5
   2-Demethylmenaquinone 8 + Glycerol 3-phosphate -> 2-Demethylmenaquinol 8 + Dihydroxyacetone phosphate  (cytosol)

23. Trimethylamine N-oxide reductase (demethylmenaquinol 8)
   2-Demethylmenaquinol 8 + H+ + Trimethylamine N-oxide -> H2O + Trimethylamine + 2-Demethylmenaquinone 8  (cytosol)

24. Hydrogenase (Demethylmenaquinone-8: 2 protons), EC 1.18.99.1
   2-Demethylmenaquinone 8 [cytosol] + Hydrogen [cytosol] + 2 H+ [cytosol] -> 2-Demethylmenaquinol 8 [cytosol] + 2 H+ [extraorganism]

25. Trimethylamine N-oxide reductase (demethylmenaquinol 8)
   2-Demethylmenaquinol 8 [cytosol] + H+ [extraorganism] + Trimethylamine N-oxide [extraorganism] -> Trimethylamine [extraorganism] + 2-Demethylmenaquinone 8 [cytosol] + H2O [extraorganism]

26. NADH dehydrogenase (demethylmenaquinone-8 & 2.8 protons), EC 1.6.5.3
   2-Demethylmenaquinone 8 [cytosol] + 3.8 H+ [cytosol] + NADH [cytosol] -> 2-Demethylmenaquinol 8 [cytosol] + 2.8 H+ [extraorganism] + NAD+ [cytosol]

27. NADH dehydrogenase (demethylmenaquinone-8 & 0 protons)
   2-Demethylmenaquinone 8 + H+ + NADH -> 2-Demethylmenaquinol 8 + NAD+  (cytosol)

Subsystem: Oxidative Phosphorylation